Pathway: Caprolactam degradation - Halomonas sp. A3H3
KEGG pathway haah00930
Organism: Halomonas sp. A3H3 (Prokaryotes > Bacteria > other Gammaproteobacteria > Halomonas)
Genes are placed on KEGG's reference pathway by orthology. The organism may not use every step.
Only part of this genome's gene assignments is listed here.
Class: Metabolism > Xenobiotics biodegradation and metabolism

## Reactions
  epsilon-Caprolactone => 6-Hydroxyhexanoic acid. epsilon-Caprolactone + H2O <=> 6-Hydroxyhexanoic acid (R03751, EC 3.1.1.17). Catalysed by gluconolactonase: HALA3H3_460023, HALA3H3_750008.
  Adipyl-CoA => 5-Carboxy-2-pentenoyl-CoA. Adipyl-CoA + FAD <=> 5-Carboxy-2-pentenoyl-CoA + FADH2 (R06943, EC 1.3.99.-). Catalysed by acyl-CoA dehydrogenase: mmgC (HALA3H3_840055).
  5-Carboxy-2-pentenoyl-CoA => (3S)-3-Hydroxyadipyl-CoA. 5-Carboxy-2-pentenoyl-CoA + H2O <=> (3S)-3-Hydroxyadipyl-CoA (R06942, EC 4.2.1.17). Catalysed by 3-hydroxyacyl-CoA dehydrogenase / enoyl-CoA hydratase / 3-hydroxybutyryl-CoA epimerase / enoyl-CoA isomerase: fadB (HALA3H3_800021).
  (3S)-3-Hydroxyadipyl-CoA => 3-Oxoadipyl-CoA. (3S)-3-Hydroxyadipyl-CoA + NAD+ <=> 3-Oxoadipyl-CoA + NADH + H+ (R06941, EC 1.1.1.35). Catalysed by 3-hydroxyacyl-CoA dehydrogenase / enoyl-CoA hydratase / 3-hydroxybutyryl-CoA epimerase / enoyl-CoA isomerase: fadB.
